One subsystem of AGORA2 Enterococcus faecium HM1071, a genome-scale metabolic model of Enterococcus faecium HM1071, version 2.01: 3 reactions and 1 gene.

reaction | equation | compartment | EC | gene rule | PMID
Myo-Inositol 1-Phosphatase | Water + 1D-myo-inositol 1-phosphate(2-) -> myo-inositol + hydrogenphosphate | cytosol | 3.1.3.25 | SIC_RS05395 | -
Myo-Inositol 3-Phosphatase | Water + 1D-myo-inositol 3-phosphate(2-) -> myo-inositol + hydrogenphosphate | cytosol | 3.1.3.25 | SIC_RS05395 | -
Myo-Inositol 4-Phosphatase | Water + 1D-myo-inositol 4-phosphate(2-) -> myo-inositol + hydrogenphosphate | cytosol | 3.1.3.25 | SIC_RS05395 | -

Subsystem: Inositol phosphate metabolism